33945.8 (emmamglass/ProbioticsAndWomensHealth): Tryptophan metabolism
Organism: Enterococcus avium
13 reactions and 10 genes.
The model file names no subsystems; reactions are grouped by the subsystem or pathway that their identifiers have in BiGG, VMH, KEGG or MetaCyc, so a group may be only a fragment of its pathway.
The model names genes by KEGG entries, such as lagg:B0E33_10030. These are probably homologs, not this organism's own genes.

reaction | equation | compartment | EC | gene rule | PMID
Indole Acetamide Hydrolase | Indole-3-acetamide + H2O → Indoleacetate + NH3 | cytosol | 3.5.1.4 | lagg:B0E33_10030 or eav:EH197_13010 or vei:Veis_0353 or fbt:D770_25305 | -
Indole-3-acetaldehyde:NAD+ oxidoreductase | Indoleacetaldehyde + H2O + NAD ⇌ NADH + 2 H+ + Indoleacetate | cytosol | 1.2.1.3 | par:Psyc_1350 | -
3-Indoleacetonitrile aminohydrolase | 3-Indoleacetonitrile + 2 H2O ⇌ NH3 + Indoleacetate | cytosol | 3.5.5.1 | ges:VT84_22790 | -
5-Hydroxyindoleacetaldehyde:NAD+ oxidoreductase | 5-Hydroxyindoleacetaldehyde + H2O + NAD ⇌ 5-Hydroxyindoleacetate + NADH + 2 H+ | cytosol | 1.2.1.3 | par:Psyc_1350 | -
Aryl-formylamine amidohydrolase | 5-Hydroxy-N-formylkynurenine + H2O ⇌ 5-Hydroxykynurenine + Formate + H+ | cytosol | 3.5.1.9 | smu:SMU_1172c | -
Arylformamidase | N-Formylkynurenine + H2O ⇌ L-Kynurenine + Formate + H+ | cytosol | 3.5.1.9 | smu:SMU_1172c | -
N-Formylanthranilate amidohydrolase | Formylanthranilate + H2O ⇌ Formate + H+ + Anthranilate | cytosol | 3.5.1.9 | smu:SMU_1172c | -
L-Kynurenine hydrolase | L-Kynurenine + H2O → L-Alanine + H+ + Anthranilate | cytosol | 3.7.1.3 | eav:EH197_01950 | -
Acetyl-CoA:aralkylamine N-acetyltransferase | Serotonin + Acetyl-CoA → N-Acetylserotonin + CoA + H+ | cytosol | 2.3.1.87 | dsl:Dacsa_3409 | -
3-Hydroxy-L-kynurenine hydrolase | 3-Hydroxy-L-kynurenine + H2O → 3-Hydroxyanthranilate + L-Alanine + H+ | cytosol | 3.7.1.3 | eav:EH197_01950 | -
Hydorogen-peroxide:hydrogen-peroxide oxidoreductase | 4 O2 + 2 3-Hydroxyanthranilate → 2 O2- + Cinnavalininate + 2 H2O2 + 2 H+ | cytosol | 1.11.1.21, 1.11.1.6 | rsa:RSal33209_0845 | -
L-tryptophan:oxygen 2,3-oxidoreductase (decyclizing) | O2 + L-Tryptophan → N-Formylkynurenine | cytosol | 1.13.11.11, 1.13.11.52 | - | -
Formylkynurenine hydrolase | H2O + N-Formylkynurenine → L-Alanine + H+ + Formylanthranilate | cytosol | 3.7.1.3 | eav:EH197_01950 | -

Genes: lagg:B0E33_10030, eav:EH197_13010, vei:Veis_0353, fbt:D770_25305, par:Psyc_1350, smu:SMU_1172c, dsl:Dacsa_3409, ges:VT84_22790, eav:EH197_01950, rsa:RSal33209_0845